B_animalis_subsp_lactis_BL_04 (behzadk/ParaGEM): Methionine Metabolism
Organism: an organism or community that the file does not name
20 reactions and 16 genes.
The model file names no subsystems; reactions are grouped by the subsystem or pathway that their identifiers have in BiGG, VMH, KEGG or MetaCyc, so a group may be only a fragment of its pathway.

1. S-adenosylhomocysteine nucleosidase, EC 3.2.2.9
   S-Adenosyl-L-homocysteine + H2O -> Adenine + S-Ribosyl-L-homocysteine  (cytosol)
   Genes: ACS45727_1

2. S-ribosylhomocysteine cleavage enzyme, EC 4.4.1.21
   S-Ribosyl-L-homocysteine -> 4,5-dihydroxy-2,3-pentanedione + L-Homocysteine  (cytosol)
   Genes: ACS45957_1

3. 4,5-dihydroxy-2,3-pentanedione cyclization (spontaneous)
   4,5-dihydroxy-2,3-pentanedione -> (2R,4S)-2-methyl-2,4-dihydroxydihydrofuran-3-one  (cytosol)
   Genes: none (spontaneous)

4. (2R,4S)-2-methyl-2,3,3,4-tetrahydroxytetrahydrofuran synthesis (spontaneous)
   H2O + (2R,4S)-2-methyl-2,4-dihydroxydihydrofuran-3-one -> (2R,4S)-2-methyl-2,3,3,4-tetrahydroxytetrahydrofuran  (cytosol)
   Genes: none (spontaneous)

5. Cystathionine beta synthase, EC 4.2.1.22
   L-Homocysteine + L-Serine -> L-Cystathionine + H2O  (cytosol)
   Genes: ACS45939_1

6. Cystathionine g lyase, EC 4.4.1.1
   L-Cystathionine + H2O -> 2-Oxobutanoate + L-Cysteine + Ammonium  (cytosol)
   Genes: ACS45814_1

7. Metb1, EC 2.5.1.48
   L-Cysteine + O Acetyl L homoserine -> Acetate + L-Cystathionine + H+  (cytosol)
   Genes: ACS45814_1

8. Cystathionine b-lyase, EC 4.4.1.8
   L-Cystathionine + H2O -> L-Homocysteine + Ammonium + Pyruvate  (cytosol)
   Genes: ACS45814_1 or ACS45815_1 or ACS46310_1 or ACS46311_1 or ACS46431_1

9. Methionine synthase, EC 2.1.1.13
   5-Methyltetrahydrofolate + L-Homocysteine -> H+ + L-Methionine + 5,6,7,8-Tetrahydrofolate  (cytosol)
   Genes: ACS46246_1

10. Methionine adenosyltransferase, EC 2.5.1.6
   ATP + H2O + L-Methionine -> S-Adenosyl-L-methionine + Phosphate + Diphosphate  (cytosol)
   Genes: ACS46004_1

11. Methionine g lyase, EC 4.4.1.11
   H2O + L-Methionine -> 2-Oxobutanoate + Ammonium + Methanethiol  (cytosol)
   Genes: ACS45815_1

12. METS, EC 2.1.1.13
   5-Methyltetrahydrofolate + L-Homocysteine -> L-Methionine + 5,6,7,8-Tetrahydrofolate  (cytosol)
   Genes: ACS46246_1

13. O-succinylhomoserine lyase (L-cysteine), EC 2.5.1.48
   L-Cysteine + O-Succinyl-L-homoserine -> L-Cystathionine + H+ + Succinate  (cytosol)
   Genes: ACS45814_1 or ACS46421_1 or (ACS45816_1 and ACS45938_1)

14. Homoserine O trans acetylase, EC 2.3.1.31
   Acetyl-CoA + L-Homoserine <-> CoA + O Acetyl L homoserine  (cytosol)
   Genes: ACS46421_1 or ACS46784_1

15. O acetylhomoserine  thiol  lyase, EC 2.5.1.49
   Hydrogen sulfide + O Acetyl L homoserine -> Acetate + H+ + L-Homocysteine  (cytosol)
   Genes: ACS45814_1 or ACS45815_1 or ACS45816_1 or ACS45881_1 or ACS46421_1

16. Homoserine O-succinyltransferase, EC 2.3.1.46
   L-Homoserine + Succinyl-CoA -> CoA + O-Succinyl-L-homoserine  (cytosol)
   Genes: ACS46784_1

17. O-succinylhomoserine lyase (H2S), EC 2.5.1.48
   Hydrogen sulfide + O-Succinyl-L-homoserine -> H+ + L-Homocysteine + Succinate  (cytosol)
   Genes: ACS45814_1 or ACS46421_1

18. O succinylhomoserine lyase  elimination   reversible, EC 4.2.99.9
   H2O + O-Succinyl-L-homoserine -> 2-Oxobutanoate + H+ + Ammonium + Succinate  (cytosol)
   Genes: ACS45814_1 or (ACS45816_1 and ACS45938_1)

19. L-methionine-S-oxide reductase, EC 1.8.4.14
   L-Methionine Sulfoxide + Reduced thioredoxin -> H2O + L-Methionine + Oxidized thioredoxin  (cytosol)
   Genes: ACS46402_1

20. L-methionine-R-sulfoxide reductase, EC 1.8.4.14
   L-methionine-R-sulfoxide + Reduced thioredoxin -> H2O + L-Methionine + Oxidized thioredoxin  (cytosol)
   Genes: ACS46402_1

Genes: ACS45727_1, ACS45814_1, ACS45815_1, ACS45816_1, ACS45881_1, ACS46421_1, ACS46310_1, ACS46311_1, ACS46431_1, ACS45939_1, ACS46784_1, ACS46004_1, ACS46246_1, ACS46402_1, ACS45957_1, ACS45938_1